Fatty Acid Degradation in Ehrlichia chaffeensis str. Jax
Subsystem of 1249652.3 (emmamglass/PATHGENN), a genome-scale metabolic model of Ehrlichia chaffeensis str. Jax. It holds 3 reactions and 3 genes.
The model file names no subsystems; reactions are grouped by the subsystem or pathway that their identifiers have in BiGG, VMH, KEGG or MetaCyc, so a group may be only a fragment of its pathway.
Identifiers like myt:MYE_00095 are KEGG genes, often of other species, which seem to stand in for this genome's matching genes.

reaction | equation | compartment | EC | gene rule | PMID
primary_alcohol:NAD+ oxidoreductase | 1-Alcohol + NAD <=> RCHO + NADH + H+ | cytosol | 1.1.1.1, 1.1.1.71 | myt:MYE_00095 | -
Probable Enoyl-Coa Hydratase/Isomerase | Crotonyl-CoA + H2O <=> (S)-3-Hydroxybutyryl-CoA | cytosol | 4.2.1.-, 4.2.1.17, 4.2.1.55 | dex:HWD60_13890 | -
Long-Chain-3-Hydroxyacyl-Coa Dehydrogenase | NAD + (S)-3-Hydroxybutyryl-CoA <=> Acetoacetyl-CoA + NADH + H+ | cytosol | 1.1.1.211, 1.1.1.35 | ech:ECH_0585 | -

Genes: myt:MYE_00095, dex:HWD60_13890, ech:ECH_0585